One subsystem of SRR9219842.asm1 (Gibbons-Lab/2021_microbiome_course_data), a genome-scale metabolic model of an organism or community that the file does not name: 5 reactions and 2 genes.
The model file names no subsystems; reactions are grouped by the subsystem or pathway that their identifiers have in BiGG, VMH, KEGG or MetaCyc, so a group may be only a fragment of its pathway.

1. Beta ureidopropionase
   3-Ureidoisobutyrate + H2O + 2 H+ → L-3-Amino-isobutanoate + CO2 + Ammonium  (cytosol)

2. Urate oxidase, EC 1.7.3.3
   H2O + O2 + Urate → 5-Hydroxyisourate + Hydrogen peroxide + H+  (cytosol)
   Genes: k141_403_27

3. Hydroxyisourate hydrolase, EC 3.5.2.17
   5-Hydroxyisourate + H2O ⇌ 5-Hydroxy-2-oxo-4-ureido-2,5-dihydro-1H-imidazole-5-carboxylate  (cytosol)
   Genes: k141_206_62

4. 2 oxo 4 hydroxy 4 carboxy 5 ureidoimidazoline decarboxylase  alltn R producing
   5-Hydroxy-2-oxo-4-ureido-2,5-dihydro-1H-imidazole-5-carboxylate + H+ → Allantoin + CO2  (cytosol)
   Genes: none (spontaneous)

5. Allantoin racemase
   Allantoin (alltn__R_c) ⇌ Allantoin (alltn_c)  (cytosol)

Subsystem: Alternate Carbon and Nitrogen source, Nucleotide Metabolism